Drug metabolism - other enzymes in Helicobacter pylori 83
Subsystem of 585538.3 (emmamglass/PATHGENN), a genome-scale metabolic model of Helicobacter pylori 83. It holds 4 reactions and 4 genes.
The model file names no subsystems; reactions are grouped by the subsystem or pathway that their identifiers have in BiGG, VMH, KEGG or MetaCyc, so a group may be only a fragment of its pathway.
Gene identifiers with a prefix, such as hpx:HMPREF0462_0577, appear to be sequence matches in KEGG and can belong to other species.

1. 6-thioinosine 5'-monophosphate:NAD+ oxidoreductase (rxn11768_c), EC 1.1.1.205
   6-Thioinosine 5'-monophosphate + H2O + NAD <=> 6-Thioxanthine 5'-monophosphate + NADH + H+  (cytosol)
   Genes: hpx:HMPREF0462_0577

2. 6-Thioxanthine 5'-Monophosphate:L-Glutamine Amido-Ligase (Amp-Forming) (rxn11772_c), EC 6.3.5.2
   H2O + ATP + L-Glutamine + 6-Thioxanthine 5'-monophosphate <=> 6-Thioguanosine monophosphate + PPi + AMP + L-Glutamate + 3 H+  (cytosol)
   Genes: hpx:HMPREF0462_1056

3. 5'-deoxy-5-fluorocytidine aminohydrolase (rxn11749_c), EC 3.5.4.5
   5'-Deoxy-5-fluorocytidine + H2O + H+ <=> Doxifluridine + NH3  (cytosol)
   Genes: dau:Daud_2046

4. alpha-fluoro-beta-ureidopropionic acid amidohydrolase (rxn11756_c), EC 3.5.1.6
   2-Fluoro-3-ureidopropionic acid + H2O + 2 H+ => alpha-Fluoro-beta-alanine + CO2 + NH3  (cytosol)
   Genes: hhe:HH_1352